Histidine metabolism in Coprobacter fastidiosus NSB1
Subsystem of EMBL GEMs Coprobacter fastidiosus NSB1, a genome-scale metabolic model of Coprobacter fastidiosus NSB1. It holds 9 reactions and 9 genes.
The model file names no subsystems; reactions are grouped by the subsystem or pathway that their identifiers have in BiGG, VMH, KEGG or MetaCyc, so a group may be only a fragment of its pathway.

1. Imidazoleglycerol-phosphate dehydratase (IGPDH), EC 4.2.1.19
   D-erythro-1-(Imidazol-4-yl)glycerol 3-phosphate -> H2O + 3-(Imidazol-4-yl)-2-oxopropyl phosphate  (cytosol)
   Genes: WP_022602804.1

2. Histidinol-phosphate transaminase (HSTPT), EC 2.6.1.9
   L-Glutamate + 3-(Imidazol-4-yl)-2-oxopropyl phosphate -> 2-Oxoglutarate + L-Histidinol phosphate  (cytosol)
   Genes: hisC [WP_009316516_1]

3. Histidinol-phosphatase (HISTP), EC 3.1.3.15
   H2O + L-Histidinol phosphate -> L-Histidinol + Phosphate  (cytosol)
   Genes: WP_022600178.1 or WP_022602804.1 or WP_022603104.1

4. Histidinol dehydrogenase (HISTD), EC 1.1.1.23
   H2O + L-Histidinol + 2 Nicotinamide adenine dinucleotide -> 3 H+ + L-Histidine + 2 Nicotinamide adenine dinucleotide - reduced  (cytosol)
   Genes: WP_022602806.1

5. Phosphoribosylpyrophosphate synthetase (PRPPS), EC 2.7.6.1
   ATP + Alpha-D-Ribose 5-phosphate <-> AMP + H+ + 5-Phospho-alpha-D-ribose 1-diphosphate  (cytosol)
   Genes: AC0UMU_RS10055 [WP_009317595_1]

6. ATP phosphoribosyltransferase (ATPPRT), EC 2.4.2.17
   ATP + 5-Phospho-alpha-D-ribose 1-diphosphate -> Diphosphate + 1-(5-Phosphoribosyl)-ATP  (cytosol)
   Genes: hisG [WP_009316521_1]

7. Phosphoribosyl-ATP pyrophosphatase (PRATPP), EC 3.6.1.31
   H2O + 1-(5-Phosphoribosyl)-ATP -> H+ + Diphosphate + 1-(5-Phosphoribosyl)-AMP  (cytosol)
   Genes: hisIE [WP_022390778_1]

8. Phosphoribosyl-AMP cyclohydrolase (PRAMPC), EC 3.5.4.19
   H2O + 1-(5-Phosphoribosyl)-AMP -> 1-(5-Phosphoribosyl)-5-[(5-phosphoribosylamino)methylideneamino]imidazole-4-carboxamide  (cytosol)
   Genes: hisIE [WP_022390778_1]

9. 1-(5-phosphoribosyl)-5-[(5-phosphoribosylamino)methylideneamino)imidazole-4-carboxamide isomerase (PRMICI), EC 5.3.1.16
   1-(5-Phosphoribosyl)-5-[(5-phosphoribosylamino)methylideneamino]imidazole-4-carboxamide <-> 5-[(5-phospho-1-deoxyribulos-1-ylamino)methylideneamino]-1-(5-phosphoribosyl)imidazole-4-carboxamide  (cytosol)
   Genes: WP_022600638.1

Genes: hisG, WP_022602806.1, WP_022600178.1, WP_022602804.1, WP_022603104.1, hisC, hisIE, WP_022600638.1, AC0UMU_RS10055